39778.224 (emmamglass/PATHGENN): Exchange and demand reactions
Organism: Veillonella dispar
51 reactions.

Boundary reactions, extracellular, both ways: Nicotinamide; Na+; Mg; L-Histidine; D-Fructose; Oxaloacetate; Thiamin; L-Leucine; Fe2+; L-Methionine; Pyridoxol; Riboflavin; L-Phenylalanine; L-Proline; Citrulline; Citrate; Deoxycytidine; Mn2+; K+; Folate; L-Valine; Guanosine; PAN; L-Tryptophan; Co2+; Tetrathionate; Cl-; Ca2+; BIOT; Phosphate; Choline; H2O; H+; D-fructose-6-phosphate; methymenaquinol 7; Sulfite; L-Alanine; L-Arginine; L-Asparagine; L-Aspartate; L-Cysteine; L-Glutamine; L-Glutamate; Glycine; L-Isoleucine; L-Lysine; L-Serine; L-Threonine; L-Tyrosine; D-Glucose.
Boundary reactions, cytosol, leaves the system: Biomass.